Nucleotide Salvage Pathway in an organism or community that the file does not name
Subsystem of SRR9275485.asm1 (Gibbons-Lab/2021_microbiome_course_data), a genome-scale metabolic model of an organism or community that the file does not name. It holds 116 reactions and 67 genes.
The model file names no subsystems; reactions are grouped by the subsystem or pathway that their identifiers have in BiGG, VMH, KEGG or MetaCyc, so a group may be only a fragment of its pathway.

1. 3'-nucleotidase (CMP) (periplasm), EC 3.1.3.6
   3 CMP + H2O => Cytidine + Phosphate  (periplasm)
   Genes: k141_72_67

2. 3'-nucleotidase (AMP) (periplasm), EC 3.1.3.6
   3 AMP + H2O => Adenosine + Phosphate  (periplasm)
   Genes: k141_72_67

3. Adenylate kinase, EC 2.7.4.3
   AMP + ATP <=> 2 ADP  (cytosol)
   Genes: k141_109_66 or k141_8_5

4. Adentylate kinase (GTP), EC 2.7.4.10, 2.7.4.4
   AMP + GTP <=> ADP + GDP  (cytosol)
   Genes: k141_109_66

5. Adenylate cyclase, EC 4.6.1.1
   ATP => CAMP + Diphosphate  (cytosol)

6. 3',5'-cyclic-nucleotide phosphodiesterase, EC 3.1.4.17, 3.1.4.53
   CAMP + H2O => AMP + H+  (cytosol)
   Genes: k141_120_88

7. ADPribose diphosphatase, EC 3.6.1.13
   ADPribose + H2O => AMP + 2 H+ + Alpha-D-Ribose 5-phosphate  (cytosol)
   Genes: k141_107_53 or k141_13_26

8. AMP nucleosidase, EC 3.2.2.4
   AMP + H2O => Adenine + Alpha-D-Ribose 5-phosphate  (cytosol)
   Genes: k141_13_82

9. Adenine deaminase, EC 3.5.4.2
   Adenine + H2O + H+ => Hypoxanthine + Ammonium  (cytosol)
   Genes: k141_28_94

10. Hypoxanthine phosphoribosyltransferase (Hypoxanthine), EC 2.4.2.8
   Hypoxanthine + 5-Phospho-alpha-D-ribose 1-diphosphate => IMP + Diphosphate  (cytosol)
   Genes: k141_109_65

11. 5'-nucleotidase (IMP), EC 3.1.3.5, 3.1.3.99
   H2O + IMP => Inosine + Phosphate  (cytosol)
   Genes: k141_72_67

12. Purine-nucleoside phosphorylase (Inosine), EC 2.4.2.1, 2.4.2.15
   Inosine + Phosphate <=> Hypoxanthine + Alpha-D-Ribose 1-phosphate  (cytosol)
   Genes: k141_5_16 or k141_95_13

13. Purine-nucleoside phosphorylase (Deoxyinosine), EC 2.4.2.1, 2.4.2.4
   Deoxyinosine + Phosphate <=> 2-Deoxy-D-ribose 1-phosphate + Hypoxanthine  (cytosol)
   Genes: k141_5_16 or k141_95_13

14. Deoxyuridine phosphorylase, EC 2.4.2.1, 2.4.2.2, 2.4.2.3, 2.4.2.4
   Deoxyuridine + Phosphate <=> 2-Deoxy-D-ribose 1-phosphate + Uracil  (cytosol)
   Genes: k141_5_16 or k141_95_13

15. Purine-nucleoside phosphorylase (Deoxyadenosine), EC 2.4.2.1
   Deoxyadenosine + Phosphate <=> 2-Deoxy-D-ribose 1-phosphate + Adenine  (cytosol)
   Genes: k141_5_16 or k141_95_13

16. Purine-nucleoside phosphorylase (Deoxyguanosine), EC 2.4.2.1, 2.4.2.4
   Deoxyguanosine + Phosphate <=> 2-Deoxy-D-ribose 1-phosphate + Guanine  (cytosol)
   Genes: k141_5_16 or k141_95_13

17. Thymidine phosphorylase, EC 2.4.2.2, 2.4.2.4
   Phosphate + Thymidine <=> 2-Deoxy-D-ribose 1-phosphate + Thymine  (cytosol)
   Genes: k141_95_13

18. Guanine deaminase, EC 3.5.4.3
   Guanine + H2O + H+ => Ammonium + Xanthine  (cytosol)
   Genes: k141_72_78

19. Purine-nucleoside phosphorylase (Xanthosine), EC 2.4.2.-, 2.4.2.1
   Phosphate + Xanthosine <=> Alpha-D-Ribose 1-phosphate + Xanthine  (cytosol)
   Genes: k141_5_16 or k141_95_13

20. Purine-nucleoside phosphorylase (Adenosine), EC 2.4.2.1
   Adenosine + Phosphate <=> Adenine + Alpha-D-Ribose 1-phosphate  (cytosol)
   Genes: k141_5_16 or k141_95_13

21. Adenine phosphoribosyltransferase, EC 2.4.2.7, 2.4.2.8
   Adenine + 5-Phospho-alpha-D-ribose 1-diphosphate => AMP + Diphosphate  (cytosol)
   Genes: k141_109_65 or k141_135_75 or k141_50_35

22. Purine-nucleoside phosphorylase (Guanosine), EC 2.4.2.1, 2.4.2.15
   Guanosine + Phosphate <=> Guanine + Alpha-D-Ribose 1-phosphate  (cytosol)
   Genes: k141_5_16 or k141_95_13

23. Guanine phosphoribosyltransferase, EC 2.4.2.22, 2.4.2.7, 2.4.2.8
   Guanine + 5-Phospho-alpha-D-ribose 1-diphosphate => GMP + Diphosphate  (cytosol)
   Genes: k141_109_65 or k141_135_75 or k141_50_35

24. Guanylate kinase (GMP:ATP), EC 2.7.4.8
   ATP + GMP <=> ADP + GDP  (cytosol)
   Genes: k141_109_28

25. 5'-nucleotidase (GMP), EC 3.1.3.5
   GMP + H2O => Guanosine + Phosphate  (cytosol)
   Genes: k141_170_111 or k141_72_67

26. Xanthine phosphoribosyltransferase, EC 2.4.2.22, 2.4.2.8
   5-Phospho-alpha-D-ribose 1-diphosphate + Xanthine => Diphosphate + Xanthosine 5'-phosphate  (cytosol)
   Genes: k141_109_65 or k141_150_70

27. 5'-nucleotidase (XMP), EC 3.1.3.5
   H2O + Xanthosine 5'-phosphate => Phosphate + Xanthosine  (cytosol)
   Genes: k141_170_111 or k141_72_67

28. Dihydrouracil dehydrogenase (NAD), EC 1.3.1.1
   5,6-dihydrouracil + Nicotinamide adenine dinucleotide <=> H+ + Nicotinamide adenine dinucleotide - reduced + Uracil  (cytosol)
   Genes: k141_5_5

29. Uracil phosphoribosyltransferase, EC 2.4.2.9
   5-Phospho-alpha-D-ribose 1-diphosphate + Uracil => Diphosphate + UMP  (cytosol)
   Genes: k141_135_166

30. 5'-nucleotidase (UMP), EC 3.1.3.5
   H2O + UMP => Phosphate + Uridine  (cytosol)
   Genes: k141_170_111 or k141_72_67

31. Uridine kinase  ATPUridine, EC 2.7.1.213, 2.7.1.48
   ATP + Uridine => ADP + H+ + UMP  (cytosol)
   Genes: k141_49_61 or k141_89_18

32. UMP kinase, EC 2.7.4.14, 2.7.4.22, 2.7.4.4
   ATP + UMP <=> ADP + UDP  (cytosol)
   Genes: k141_107_57 or k141_72_25 or k141_72_86 or (k141_72_25 and k141_72_86)

33. Uridine kinase (GTP:Uridine), EC 2.7.1.48
   GTP + Uridine => GDP + H+ + UMP  (cytosol)
   Genes: k141_49_61 or k141_89_18

34. Ap4A synthetase, EC 2.7.7
   2 ATP + H+ => P1,P4-Bis(5'-adenosyl) tetraphosphate + Diphosphate  (cytosol)
   Genes: k141_109_52 or k141_9_15

35. Ap4A hydrolase, EC 3.6.1.41
   P1,P4-Bis(5'-adenosyl) tetraphosphate + H2O => 2 ADP + 2 H+  (cytosol)

36. ATP amine hydrolysis (spontaneous), EC 3.5.4.17, 3.5.4.18
   ATP + H2O + H+ => ITP + Ammonium  (cytosol)
   Genes: none (spontaneous)

37. Adentylate kinase (ITP)
   AMP + ITP <=> ADP + IDP  (cytosol)
   Genes: k141_109_66

38. Nucleoside-triphosphatase (ITP), EC 3.6.1.5
   H2O + ITP => H+ + IDP + Phosphate  (cytosol)
   Genes: k141_72_17

39. Nucleoside triphosphate pyrophosphorylase (itp), EC 3.6.1.-, 3.6.1.8, 3.6.1.9
   H2O + ITP => H+ + IMP + Diphosphate  (cytosol)
   Genes: k141_135_332 or k141_150_114

40. Cytosine deaminase, EC 3.5.4.1
   Cytosine + H2O + H+ => Ammonium + Uracil  (cytosol)
   Genes: k141_72_32

41. Cytidylate kinase (CMP), EC 2.7.4.14, 2.7.4.25
   ATP + CMP <=> ADP + CDP  (cytosol)
   Genes: k141_107_57 or k141_72_86

42. Nucleoside-diphosphate kinase (ATP:CDP), EC 2.7.4.6
   ATP + CDP <=> ADP + CTP  (cytosol)
   Genes: k141_109_66 or k141_114_13

43. Nucleoside-triphosphatase (CTP), EC 3.6.1.15, 3.6.1.5
   CTP + H2O => CDP + H+ + Phosphate  (cytosol)
   Genes: k141_72_17

44. Pyruvate kinase(4), EC 2.7.1.40
   CDP + H+ + Phosphoenolpyruvate => CTP + Pyruvate  (cytosol)
   Genes: k141_135_90

45. Nucleoside triphosphate pyrophosphorylase (ctp), EC 3.6.1.65, 3.6.1.8, 3.6.1.9
   CTP + H2O => CMP + H+ + Diphosphate  (cytosol)
   Genes: k141_150_114

46. Ribonucleoside triphosphate reductase  CTP, EC 1.17.4.2
   CTP + Reduced thioredoxin => DCTP + H2O + Oxidized thioredoxin  (cytosol)
   Genes: k141_109_38 or k141_72_37

47. DCTP deaminase, EC 3.5.4.13
   DCTP + H2O + H+ => DUTP + Ammonium  (cytosol)
   Genes: k141_170_8

48. DUTP diphosphatase, EC 3.6.1.-, 3.6.1.23, 3.6.1.9
   DUTP + H2O => DUMP + H+ + Diphosphate  (cytosol)
   Genes: k141_150_114 or k141_49_19

49. 5'-nucleotidase (dUMP), EC 3.1.3.5, 3.1.3.89
   DUMP + H2O => Deoxyuridine + Phosphate  (cytosol)
   Genes: k141_170_111 or k141_72_67

50. Deoxyuridine kinase (ATP:Deoxyuridine), EC 2.7.1.145, 2.7.1.21
   ATP + Deoxyuridine => ADP + DUMP + H+  (cytosol)
   Genes: k141_164_7

51. Thymidylate synthase, EC 2.1.1.45
   DUMP + 5,10-Methylenetetrahydrofolate => 7,8-Dihydrofolate + DTMP  (cytosol)
   Genes: k141_72_99

52. DTMP kinase, EC 2.7.4.12, 2.7.4.13, 2.7.4.9
   ATP + DTMP <=> ADP + DTDP  (cytosol)

53. Nucleoside-diphosphate kinase (ATP:dTDP), EC 2.7.4.6
   ATP + DTDP <=> ADP + DTTP  (cytosol)
   Genes: k141_109_66 or k141_114_13

54. Nucleoside triphosphate pyrophosphorylase (dttp), EC 3.6.1.19, 3.6.1.9
   DTTP + H2O => DTMP + H+ + Diphosphate  (cytosol)
   Genes: k141_128_6 or k141_150_114

55. 5'-nucleotidase (dTMP), EC 3.1.3.35, 3.1.3.5, 3.1.3.89
   DTMP + H2O => Phosphate + Thymidine  (cytosol)
   Genes: k141_170_111 or k141_72_67

56. Thymidine kinase (ATP:thymidine), EC 2.7.1.145, 2.7.1.21
   ATP + Thymidine => ADP + DTMP + H+  (cytosol)
   Genes: k141_164_7

57. Uridylate kinase (dUMP), EC 2.7.4.13, 2.7.4.4, 2.7.4.9
   ATP + DUMP <=> ADP + DUDP  (cytosol)
   Genes: k141_170_36 or k141_72_25 or k141_72_86

58. Nucleoside-diphosphate kinase (ATP:dUDP), EC 2.7.4.6
   ATP + DUDP <=> ADP + DUTP  (cytosol)
   Genes: k141_109_66 or k141_114_13

59. Nucleoside-diphosphate kinase (ATP:dCDP), EC 2.7.4.6
   ATP + DCDP <=> ADP + DCTP  (cytosol)
   Genes: k141_109_66 or k141_114_13

60. Nucleoside triphosphate pyrophosphorylase (dctp), EC 3.6.1.12, 3.6.1.65, 3.6.1.9
   DCTP + H2O => DCMP + H+ + Diphosphate  (cytosol)
   Genes: k141_150_114

61. Cytidylate kinase (dCMP), EC 2.7.4.13, 2.7.4.14, 2.7.4.25
   ATP + DCMP <=> ADP + DCDP  (cytosol)
   Genes: k141_72_86

62. 5'-nucleotidase (dCMP), EC 3.1.3.5, 3.1.3.89
   DCMP + H2O => Deoxycytidine + Phosphate  (cytosol)
   Genes: k141_170_111 or k141_72_67

63. Deoxycytidine deaminase, EC 3.5.4.5
   Deoxycytidine + H2O + H+ => Deoxyuridine + Ammonium  (cytosol)
   Genes: k141_170_8

64. Ribonucleoside-triphosphate reductase (CTP) (flavodoxin)
   CTP + Flavodoxin (reduced) - obsolete => DCTP + Flavodoxin (oxidized) - obsolete + H2O  (cytosol)
   Genes: k141_109_38 or (k141_106_12 and k141_109_38)

65. Ribonucleoside-diphosphate reductase (CDP), EC 1.17.4.1
   CDP + Reduced thioredoxin => DCDP + H2O + Oxidized thioredoxin  (cytosol)
   Genes: k141_118_65 or k141_147_26 or k141_46_88 or k141_72_37 or k141_89_29 or (k141_147_25 and k141_147_26) or (k141_147_26 and k141_46_88) or (k141_147_26 and k141_72_37) or (k141_147_26 and k141_89_29)

66. Ribonucleoside-diphosphate reductase (CDP) (glutaredoxin)
   CDP + Glutaredoxin (reduced) => DCDP + Glutaredoxin (oxidized) + H2O  (cytosol)
   Genes: k141_147_26

67. Diguanylate cyclase
   2 GTP => Cyclic diguanosine monophosphate + 2 Diphosphate  (cytosol)
   Genes: k141_109_50 or k141_135_162 or k141_28_60 or k141_46_84

68. GTP diphosphohydrolase, EC 3.6.1.5
   GTP + 2 H2O => GMP + 2 H+ + 2 Phosphate  (cytosol)
   Genes: k141_72_62

69. GTP amine hydrolysis (spontaneous)
   GTP + H2O + H+ => Ammonium + XTP  (cytosol)
   Genes: none (spontaneous)

70. Nucleoside triphosphate pyrophosphorylase (xtp), EC 3.6.1.-, 3.6.1.66
   H2O + XTP => H+ + Diphosphate + Xanthosine 5'-phosphate  (cytosol)
   Genes: k141_135_332 or k141_150_114

71. Guanylate cyclase, EC 4.6.1.1, 4.6.1.2
   GTP => 3',5'-Cyclic GMP + Diphosphate  (cytosol)
   Genes: k141_118_89 or k141_168_21

72. 3',5'-cyclic-nucleotide phosphodiesterase, EC 3.1.4.17, 3.1.4.35
   3',5'-Cyclic GMP + H2O => GMP + H+  (cytosol)
   Genes: k141_120_88

73. Linear diguanylate phosphodiesterase
   5-Phosphoguanylyl(3->5)guanosine + H2O => 2 GMP + H+  (cytosol)

74. Nucleoside-diphosphate kinase (ATP:GDP), EC 2.7.4.6
   ATP + GDP <=> ADP + GTP  (cytosol)
   Genes: k141_109_66 or k141_114_13

75. Nucleoside-diphosphate kinase (ATP:UDP), EC 2.7.4.6
   ATP + UDP <=> ADP + UTP  (cytosol)
   Genes: k141_109_66 or k141_114_13

76. Nucleoside triphosphate pyrophosphorylase (utp), EC 3.6.1.8, 3.6.1.9
   H2O + UTP => H+ + Diphosphate + UMP  (cytosol)
   Genes: k141_128_6 or k141_150_114

77. Ribonucleoside triphosphate reductase  UTP, EC 1.17.4.2
   Reduced thioredoxin + UTP => DUTP + H2O + Oxidized thioredoxin  (cytosol)
   Genes: k141_109_38 or k141_72_37

78. Ribonucleoside-triphosphate reductase (UTP) (flavodoxin)
   Flavodoxin (reduced) - obsolete + UTP => DUTP + Flavodoxin (oxidized) - obsolete + H2O  (cytosol)
   Genes: k141_109_38 or (k141_106_12 and k141_109_38)

79. Nicotinate-nucleotide adenylyltransferase, EC 2.7.7.1, 2.7.7.18
   ATP + H+ + Nicotinate D-ribonucleotide <=> Deamino-NAD+ + Diphosphate  (cytosol)
   Genes: k141_109_26

80. 5'-nucleotidase (CMP), EC 3.1.3.5, 3.1.3.91
   CMP + H2O => Cytidine + Phosphate  (cytosol)
   Genes: k141_170_111 or k141_72_67

81. Cytidine deaminase, EC 3.5.4.5
   Cytidine + H2O + H+ => Ammonium + Uridine  (cytosol)
   Genes: k141_103_136

82. ATP:cytidine 5'-phosphotransferase, EC 2.7.1.213, 2.7.1.48
   ATP + Cytidine => ADP + CMP + H+  (cytosol)
   Genes: k141_49_61 or k141_89_18

83. Cytidine kinase (GTP), EC 2.7.1.213, 2.7.1.48
   Cytidine + GTP => CMP + GDP + H+  (cytosol)
   Genes: k141_49_61 or k141_89_18

84. 5'-nucleotidase (AMP), EC 3.1.3.5
   AMP + H2O => Adenosine + Phosphate  (cytosol)
   Genes: k141_170_111 or k141_72_67

85. Adenosine deaminase, EC 3.5.4.4
   Adenosine + H2O + H+ => Inosine + Ammonium  (cytosol)
   Genes: k141_72_32 or k141_77_67 or k141_9_103

86. Adenosine kinase, EC 2.7.1.20, 2.7.1.74
   Adenosine + ATP => ADP + AMP + H+  (cytosol)
   Genes: k141_109_66 or k141_135_55

87. Nucleoside-triphosphatase (GTP), EC 3.6.1.15, 3.6.1.5, 3.6.5.1, 3.6.5.2, 3.6.5.3, 3.6.5.4, 3.6.5.5, 3.6.5.6
   GTP + H2O => GDP + H+ + Phosphate  (cytosol)
   Genes: k141_135_31 or k141_164_147 or k141_46_45 or k141_72_17 or k141_72_7 or k141_72_83 or (k141_118_81 and k141_135_31 and k141_135_332 and k141_135_43)

88. Nucleoside triphosphate pyrophosphorylase (gtp), EC 3.6.1.-, 3.6.1.8, 3.6.1.9
   GTP + H2O => GMP + H+ + Diphosphate  (cytosol)
   Genes: k141_150_114 or k141_46_69 or (k141_147_25 and k141_147_26)

89. Nucleoside triphosphate pyrophosphorylase (atp), EC 3.6.1.8, 3.6.1.9
   ATP + H2O => AMP + H+ + Diphosphate  (cytosol)
   Genes: k141_150_114

90. Nucleoside triphosphate tripolyhydrolase
   GTP + H2O => Guanosine + Inorganic triphosphate  (cytosol)
   Genes: k141_49_18

91. Pyruvate kinase(2), EC 2.7.1.40
   H+ + Phosphoenolpyruvate + UDP => Pyruvate + UTP  (cytosol)
   Genes: k141_135_90

92. Pyruvate kinase(3), EC 2.7.1.40
   GDP + H+ + Phosphoenolpyruvate => GTP + Pyruvate  (cytosol)
   Genes: k141_135_90

93. Ribonucleoside-diphosphate reductase (ADP), EC 1.17.4.1
   ADP + Reduced thioredoxin => DADP + H2O + Oxidized thioredoxin  (cytosol)
   Genes: k141_118_65 or k141_147_26 or k141_46_88 or k141_72_37 or k141_89_29 or (k141_147_25 and k141_147_26) or (k141_147_26 and k141_46_88) or (k141_147_26 and k141_72_37) or (k141_147_26 and k141_89_29)

94. Deoxyadenylate kinase, EC 2.7.4.11, 2.7.4.13, 2.7.4.3
   ATP + DAMP <=> ADP + DADP  (cytosol)
   Genes: k141_109_66 or k141_8_5

95. Nucleoside-diphosphate kinase (ATP:dADP), EC 2.7.4.6
   ATP + DADP <=> ADP + DATP  (cytosol)
   Genes: k141_109_66 or k141_114_13

96. DATP amine hydrolysis (spontaneous)
   DATP + H2O + H+ => DITP(4-) + Ammonium  (cytosol)
   Genes: none (spontaneous)

97. Nucleoside-triphosphatase (dITP)
   DITP(4-) + H2O => DIDP; 2'-deoxyinosine-5'-diphosphate(3-) + H+ + Phosphate  (cytosol)
   Genes: k141_135_332

98. Nucleoside triphosphate pyrophosphorylase (ditp), EC 3.6.1.-, 3.6.1.66
   DITP(4-) + H2O => DIMP C10H12N4O7P + H+ + Diphosphate  (cytosol)
   Genes: k141_135_332 or k141_150_114

99. 5'-nucleotidase (dIMP)
   DIMP C10H12N4O7P + H2O => Deoxyinosine + Phosphate  (cytosol)
   Genes: k141_72_67

100. Nucleoside triphosphate pyrophosphorylase (datp), EC 3.6.1.19, 3.6.1.9
   DATP + H2O => DAMP + H+ + Diphosphate  (cytosol)
   Genes: k141_150_114

101. 5'-nucleotidase (dAMP), EC 3.1.3.5, 3.1.3.89
   DAMP + H2O => Deoxyadenosine + Phosphate  (cytosol)
   Genes: k141_170_111 or k141_72_67

102. Deoxyadenosine deaminase, EC 3.5.4.4
   Deoxyadenosine + H2O + H+ => Deoxyinosine + Ammonium  (cytosol)
   Genes: k141_72_32 or k141_77_67 or k141_9_103

103. Ribonucleoside-diphosphate reductase (ADP) (glutaredoxin)
   ADP + Glutaredoxin (reduced) => DADP + Glutaredoxin (oxidized) + H2O  (cytosol)
   Genes: k141_147_26

104. Ribonucleoside-diphosphate reductase (GDP), EC 1.17.4.1
   GDP + Reduced thioredoxin => DGDP + H2O + Oxidized thioredoxin  (cytosol)
   Genes: k141_118_65 or k141_147_26 or k141_46_88 or k141_72_37 or k141_89_29 or (k141_147_25 and k141_147_26) or (k141_147_26 and k141_46_88) or (k141_147_26 and k141_72_37) or (k141_147_26 and k141_89_29)

105. Deoxyguanylate kinase (dGMP:ATP), EC 2.7.4.12, 2.7.4.13, 2.7.4.8
   ATP + DGMP <=> ADP + DGDP  (cytosol)
   Genes: k141_109_28

106. Nucleoside-diphosphate kinase (ATP:dGDP), EC 2.7.4.6
   ATP + DGDP <=> ADP + DGTP  (cytosol)
   Genes: k141_109_66 or k141_114_13

107. Nucleoside triphosphate pyrophosphorylase (dgtp), EC 3.6.1.-, 3.6.1.19, 3.6.1.9
   DGTP + H2O => DGMP + H+ + Diphosphate  (cytosol)
   Genes: k141_150_114 or k141_46_69

108. 5'-nucleotidase (dGMP), EC 3.1.3.5, 3.1.3.89
   DGMP + H2O => Deoxyguanosine + Phosphate  (cytosol)
   Genes: k141_170_111 or k141_72_67

109. Nucleoside triphosphate tripolyhydrolase, EC 3.1.5.1
   DGTP + H2O => Deoxyguanosine + Inorganic triphosphate  (cytosol)
   Genes: k141_49_18

110. Ribonucleoside-diphosphate reductase (GDP) (glutaredoxin)
   GDP + Glutaredoxin (reduced) => DGDP + Glutaredoxin (oxidized) + H2O  (cytosol)
   Genes: k141_147_26

111. Ribonucleoside-diphosphate reductase (UDP), EC 1.17.4.1
   Reduced thioredoxin + UDP => DUDP + H2O + Oxidized thioredoxin  (cytosol)
   Genes: k141_118_65 or k141_147_26 or k141_46_88 or k141_72_37 or k141_89_29 or (k141_147_25 and k141_147_26) or (k141_147_26 and k141_46_88) or (k141_147_26 and k141_72_37) or (k141_147_26 and k141_89_29)

112. Ribonucleoside-diphosphate reductase (UDP) (glutaredoxin)
   Glutaredoxin (reduced) + UDP => DUDP + Glutaredoxin (oxidized) + H2O  (cytosol)
   Genes: k141_147_26

113. Ribonucleoside triphosphate reductase  ATP, EC 1.17.4.2
   ATP + Reduced thioredoxin => DATP + H2O + Oxidized thioredoxin  (cytosol)
   Genes: k141_109_38 or k141_72_37

114. Ribonucleoside-triphosphate reductase (ATP) (flavodoxin)
   ATP + Flavodoxin (reduced) - obsolete => DATP + Flavodoxin (oxidized) - obsolete + H2O  (cytosol)
   Genes: k141_109_38 or (k141_106_12 and k141_109_38)

115. Ribonucleoside triphosphate reductase  GTP, EC 1.17.4.2
   GTP + Reduced thioredoxin => DGTP + H2O + Oxidized thioredoxin  (cytosol)
   Genes: k141_109_38 or k141_72_37

116. Ribonucleoside-triphosphate reductase (GTP) (flavodoxin)
   Flavodoxin (reduced) - obsolete + GTP => DGTP + Flavodoxin (oxidized) - obsolete + H2O  (cytosol)
   Genes: k141_109_38 or (k141_106_12 and k141_109_38)

Genes: k141_72_67, k141_72_32, k141_77_67, k141_9_103, k141_28_94, k141_109_66, k141_8_5, k141_135_55, k141_107_53, k141_13_26, k141_109_65, k141_135_75, k141_50_35, k141_13_82, k141_109_52, k141_9_15, k141_103_136, k141_49_61, k141_89_18, k141_107_57, k141_72_86, k141_170_8, k141_109_28, k141_109_50, k141_135_162, k141_28_60, k141_46_84, k141_5_5, k141_164_7, k141_5_16, k141_95_13, k141_150_114, k141_49_19, k141_72_62, k141_118_89, k141_168_21, k141_72_78, k141_114_13, k141_109_26, k141_170_111, k141_72_17, k141_135_332, k141_135_31, k141_164_147, k141_46_45, k141_72_7, k141_72_83, k141_118_81, k141_135_43, k141_46_69, k141_147_25, k141_147_26, k141_128_6, k141_49_18, k141_120_88, k141_135_90, k141_118_65, k141_46_88, k141_72_37, k141_89_29, k141_109_38, k141_106_12, k141_72_99, k141_72_25, k141_135_166, k141_170_36, k141_150_70